One subsystem of Andres (Talon-Jost/SynCom), a genome-scale metabolic model of an organism or community that the file does not name: 3 reactions and 2 genes.

reaction | equation | compartment | EC | gene rule | PMID
Ferulate:CoA ligase (AMP-forming) | ATP + CoA + Ferulate => PPi + H+ + AMP + Feruloyl-CoA | cytosol | 6.2.1.34 | gnl_DSMZ_unitig_0_quiver_consensus_2866442_2868511 | -
trans-5-O-(4-coumaroyl)-D-quinate,NADPH:oxygen oxidoreductase (3'-hydorxylating) | H+ + O2 + NADPH + p-Coumaroyl quinic acid => H2O + NADP + Chlorogenate | cytosol | 1.14.14.96, 1.14.13.36 | gnl_DSMZ_unitig_0_quiver_consensus_3911300_3912853 | -
trans-5-O-(4-coumaroyl)-D-shikimate,NADPH:oxygen oxidoreductase (3'-hydorxylating) | H+ + O2 + NADPH + 4-Coumaroylshikimate => H2O + NADP + 5-O-Caffeoylshikimic acid | cytosol | 1.14.14.96, 1.14.13.36 | gnl_DSMZ_unitig_0_quiver_consensus_3911300_3912853 | -

Genes: gnl_DSMZ_unitig_0_quiver_consensus_2866442_2868511, gnl_DSMZ_unitig_0_quiver_consensus_3911300_3912853

Subsystem: phaselate biosynthesis